One subsystem of Bacillus_amyloliquefaciens_strain_ONU_553_SEED_model (emmamglass/reconstructor), a genome-scale metabolic model of Bacillus amyloliquefaciens: 3 reactions and 3 genes.
The model file names no subsystems; reactions are grouped by the subsystem or pathway that their identifiers have in BiGG, VMH, KEGG or MetaCyc, so a group may be only a fragment of its pathway.

1. Sedoheptulose 1,7-bisphosphate D-glyceraldehyde-3-phosphate-lyase, EC 4.1.2.-, 4.1.2.13
   Sedoheptulose 1,7-bisphosphate <-> Glycerone-phosphate + D-Erythrose4-phosphate  (cytosol_0)
   Genes: fig|1390.556.peg.3564

2. D Fructose 6 phosphate D glyceraldehyde 3 phosphate glycolaldehyde transferase, EC 2.2.1.1
   D-fructose-6-phosphate + Glyceraldehyde3-phosphate <-> D-Xylulose5-phosphate + D-Erythrose4-phosphate  (cytosol_0)
   Genes: fig|1390.556.peg.1864

3. Sedoheptulose 1,7-bisphosphate 1-phosphohydrolase, EC 3.1.3.11, 3.1.3.37
   H2O + Sedoheptulose 1,7-bisphosphate -> Phosphate + Sedoheptulose7-phosphate  (cytosol_0)
   Genes: fig|1390.556.peg.2784

Subsystem: Carbon fixation in photosynthetic organisms